Cardiolipin Biosynthesis CL(12:0/13:0/15:0/a-17:0) (SMP0263914)

Organism: Mus musculus
Category: Metabolite Pathway / Metabolic

Summary
Cardiolipin (CL) is an important component of the inner mitochondrial membrane where it constitutes about 20% of the total lipid composition. It is essential for the optimal function of numerous enzymes that are involved in mitochondrial energy metabolism (Wikipedia). Cardiolipin biosynthesis occurs mainly in the mitochondria, but there also exists an alternative synthesis route for CDP-diacylglycerol that takes place in the endoplasmic reticulum. This second route may supplement this pathway. All membrane-localized enzymes are coloured dark green in the image. First, dihydroxyacetone phosphate (or glycerone phosphate) from glycolysis is used by the cytosolic enzyme glycerol-3-phosphate dehydrogenase [NAD(+)] to synthesize sn-glycerol 3-phosphate. Second, the mitochondrial outer membrane enzyme glycerol-3-phosphate acyltransferase esterifies an acyl-group to the sn-1 position of sn-glycerol 3-phosphate to form 1-acyl-sn-glycerol 3-phosphate (lysophosphatidic acid or LPA). Third, the enzyme 1-acyl-sn-glycerol-3-phosphate acyltransferase converts LPA into phosphatidic acid (PA or 1,2-diacyl-sn-glycerol 3-phosphate) by esterifying an acyl-group to the sn-2 position of the glycerol backbone. PA is then transferred to the inner mitochondrial membrane to continue cardiolipin synthesis. Fourth, magnesium-dependent phosphatidate cytidylyltransferase catalyzes the conversion of PA into CDP-diacylglycerol. Fifth, CDP-diacylglycerol--glycerol-3-phosphate 3-phosphatidyltransferase synthesizes phosphatidylglycerophosphate (PGP). Sixth, phosphatidylglycerophosphatase and protein-tyrosine phosphatase dephosphorylates PGP to form phosphatidylglycerol (PG). Last, cardiolipin synthase catalyzes the synthesis of cardiolipin by transferring a phosphatidyl group from a second CDP-diacylglycerol to PG. It requires a divalent metal cation cofactor.

References
PMID 3027100, PMID 3755721, PMID 3015943, PMID 1721057, PMID 16682971, PMID 16141072